Biotin metabolism in Arabidopsis thaliana
Subsystem of iRS1597 (opencobra/m_model_collection), a genome-scale metabolic model of Arabidopsis thaliana. It holds 6 reactions and 13 genes.
The model file names no subsystems; reactions are grouped by the subsystem or pathway that their identifiers have in BiGG, VMH, KEGG or MetaCyc, so a group may be only a fragment of its pathway.

- Diphosphate + AMP + H+ + 6-Carboxyhexanoyl-CoA -> ATP + 6-Carboxyhexanoate + CoA in the cytoplasm. 6-Carboxyhyxanoate:CoA ligase (AMP-forming), encoded by (AT1G22430 and ADH1) or AT1G22440 or AT1G64710 or AT5G42250 or (HOT5 and AT1G32780).
- L-Alanine + H+ + 6-Carboxyhexanoyl-CoA -> 8-Amino-7-oxononanoate + CoA + CO2 in the cytoplasm. 6-Carboxyhexanoyl-CoA:L-alanine C-carboxyhexanoyltransferase, encoded by BIOF.
- 3 H2O + Holo-[carboxylase] -> Peptide + N6-D-Biotinyl-L-lysine in the cytoplasm. R04869, encoded by AT1G28120 or CSN5B or AT5G27430.
- 23 Orthophosphate + 17 ADP + 22 Dethiobiotin + 50 H+ -> 17 7,8-Diaminononanoate + 19 ATP + 47 CO in the cytoplasm. 7,8-Diaminononanoate:carbon-dioxide cyclo-ligase, no gene assigned.
- 7,8-Diaminononanoate + S-Adenosyl-4-methylthio-2-oxobutanoate -> 8-Amino-7-oxononanoate + S-Adenosyl-L-methionine in the cytoplasm. S-Adenosyl-L-methionine:8-amino-7-oxononanoate aminotransferase, encoded by BIO1.
- Sulfur + Dethiobiotin + S-Adenosyl-L-methionine -> 5'-Deoxyadenosine + H+ + Biotin + L-Methionine in the cytoplasm. dethiobiotin:sulfur sulfurtransferase, encoded by BIO2.